One subsystem of EMBL GEMs Neisseria mucosa C102, a genome-scale metabolic model of Neisseria mucosa C102: 3 reactions and 2 genes.
The model file names no subsystems; reactions are grouped by the subsystem or pathway that their identifiers have in BiGG, VMH, KEGG or MetaCyc, so a group may be only a fragment of its pathway.

1. HSDx, EC 1.1.1.3
   L-Homoserine + NAD+ <-> L-Aspartate 4-semialdehyde + H+ + NADH  (cytosol)
   Genes: WP_003746666.1

2. L-allo-Threonine Aldolase, EC 4.1.2.5
   L-Allo-threonine -> Acetaldehyde + Glycine  (cytosol)
   Genes: WP_003746283.1

3. Threonine aldolase, EC 4.1.2.5
   L-Threonine -> Acetaldehyde + Glycine  (cytosol)
   Genes: WP_003746283.1

Genes: WP_003746666.1, WP_003746283.1

Subsystem: Glycine, serine, alanine, and threonine metabolism